# Cardiolipin Biosynthesis CL(18:1(9Z)/20:5(5Z,8Z,11Z,14Z,17Z)/20:4(5Z,8Z,11Z,14Z)/20:2(11Z,14Z)) (SMP0215848)

Organism: Homo sapiens
Category: Metabolite Pathway / Metabolic

## Summary
Cardiolipin (CL) is an important component of the inner mitochondrial membrane where it constitutes about 20% of the total lipid composition. It is essential for the optimal function of numerous enzymes that are involved in mitochondrial energy metabolism (Wikipedia). Cardiolipin biosynthesis occurs mainly in the mitochondria, but there also exists an alternative synthesis route for CDP-diacylglycerol that takes place in the endoplasmic reticulum. This second route may supplement this pathway. All membrane-localized enzymes are coloured dark green in the image. First, dihydroxyacetone phosphate (or glycerone phosphate) from glycolysis is used by the cytosolic enzyme glycerol-3-phosphate dehydrogenase [NAD(+)] to synthesize sn-glycerol 3-phosphate. Second, the mitochondrial outer membrane enzyme glycerol-3-phosphate acyltransferase esterifies an acyl-group to the sn-1 position of sn-glycerol 3-phosphate to form 1-acyl-sn-glycerol 3-phosphate (lysophosphatidic acid or LPA). Third, the enzyme 1-acyl-sn-glycerol-3-phosphate acyltransferase converts LPA into phosphatidic acid (PA or 1,2-diacyl-sn-glycerol 3-phosphate) by esterifying an acyl-group to the sn-2 position of the glycerol backbone. PA is then transferred to the inner mitochondrial membrane to continue cardiolipin synthesis. Fourth, magnesium-dependent phosphatidate cytidylyltransferase catalyzes the conversion of PA into CDP-diacylglycerol. Fifth, CDP-diacylglycerol--glycerol-3-phosphate 3-phosphatidyltransferase synthesizes phosphatidylglycerophosphate (PGP). Sixth, phosphatidylglycerophosphatase and protein-tyrosine phosphatase dephosphorylates PGP to form phosphatidylglycerol (PG). Last, cardiolipin synthase catalyzes the synthesis of cardiolipin by transferring a phosphatidyl group from a second CDP-diacylglycerol to PG. It requires a divalent metal cation cofactor.

## References
PMID 16678169, PMID 21173190, PMID 22409430, PMID 18238778, PMID 16460752, PMID 24549054, PMID 7772607, PMID 14702039, PMID 17974005